De Novo Triacylglycerol Biosynthesis TG(18:1(11Z)/18:1(11Z)/18:2(9Z,12Z)) (SMP0090120, PW091140)

Organism: Rattus norvegicus
Category: Metabolic
Propagated by homology from PW022694

Reactions and transport:
1. NADH + Dihydroxyacetone phosphate + Hydrogen Ion => NAD + Glycerol 3-phosphate; enzyme: Glycerol-3-phosphate dehydrogenase [NAD(+)], cytoplasmic (Gpd1l)
2. Glycerol 3-phosphate + cis-Vaccenoyl-CoA => Coenzyme A + LPA(18:1(11Z)/0:0); enzyme: Glycerol-3-phosphate acyltransferase 2, mitochondrial (Gpat2)
3. Transport: LPA(18:1(11Z)/0:0) [Mitochondrial Outer Membrane] => LPA(18:1(11Z)/0:0) [Endoplasmic Reticulum Membrane]
4. LPA(18:1(11Z)/0:0) + cis-Vaccenoyl-CoA => Coenzyme A + PA(18:1(11Z)/18:1(11Z)); enzyme: 1-acylglycerol-3-phosphate O-acyltransferase 1
5. Water + PA(18:1(11Z)/18:1(11Z)) => Phosphate + DG(18:1(11Z)/18:1(11Z)/0:0); enzyme: Lipin 2
6. Linoleoyl-CoA + DG(18:1(11Z)/18:1(11Z)/0:0) => Coenzyme A + TG(18:1(11Z)/18:1(11Z)/18:2(9Z,12Z)); enzyme: Diacylglycerol O-acyltransferase (Dgat1)

Linked pathways:
Glycolysis via Dihydroxyacetone phosphate

Proteins:
Glycerol-3-phosphate dehydrogenase [NAD(+)] (Gpd1l, D3ZAP9); Glycerol-3-phosphate acyltransferase 2, mitochondrial (Gpat2, D3ZI76); 1-acylglycerol-3-phosphate O-acyltransferase 1; Lipin 2; Diacylglycerol O-acyltransferase 1 (Dgat1, Q9ERM3)

Metabolites:
Coenzyme A; DG(18:1(11Z)/18:1(11Z)/0:0); Dihydroxyacetone phosphate; Glycerol 3-phosphate; Hydrogen Ion; LPA(18:1(11Z)/0:0); Linoleoyl-CoA; NAD; NADH; PA(18:1(11Z)/18:1(11Z)); Phosphate; TG(18:1(11Z)/18:1(11Z)/18:2(9Z,12Z)); Water; cis-Vaccenoyl-CoA

Summary:
A triglyceride (TG, triacylglycerol, TAG, or triacylglyceride) is an ester derived from glycerol and three fatty acids. Triglycerides are the main constituents of body fat in humans and other animals, as well as vegetable fat. They are also present in the blood to enable the bidirectional transference of adipose fat and blood glucose from the liver, and are a major component of human skin oils (Wikipedia). De novo biosynthesis of triglycerides is also known as the phosphatidic acid pathway, and it is mainly associated with the liver and adipose tissue. All membrane-localized enzymes are coloured dark green in the image. First, dihydroxyacetone phosphate (or glycerone phosphate) from glycolysis is used by the cytosolic enzyme glycerol-3-phosphate dehydrogenase [NAD(+)] to synthesize sn-glycerol 3-phosphate. Second, the mitochondrial outer membrane enzyme glycerol-3-phosphate acyltransferase esterifies an acyl-group to the sn-1 position of sn-glycerol 3-phosphate to form 1-acyl-sn-glycerol 3-phosphate (lysophosphatidic acid or LPA). The next three steps are localized to the endoplasmic reticulum membrane. The enzyme 1-acyl-sn-glycerol-3-phosphate acyltransferase converts LPA into phosphatidic acid (1,2-diacyl-sn-glycerol 3-phosphate) by esterifying an acyl-group to the sn-2 position of the glycerol backbone. Next, magnesium-dependent phosphatidate phosphatase catalyzes the conversion of phosphatidic acid into diacylglycerol. Last, the enzyme diacylglycerol O-acyltransferase synthesizes triacylglycerol from diacylglycerol and a fatty acyl-CoA.